One carbon pool by folate in Lactobacillus delbrueckii
Subsystem of Lactobacillus delbrueckii strain Lacto_22L (Tjmoutinho/Lactobacillus), a genome-scale metabolic model of Lactobacillus delbrueckii. It holds 9 reactions and 7 genes.
The model file names no subsystems; reactions are grouped by the subsystem or pathway that their identifiers have in BiGG, VMH, KEGG or MetaCyc, so a group may be only a fragment of its pathway.

1. 5-methyltetrahydrofolate:NADP+ oxidoreductase, EC 1.5.1.20
   NADP + 5-Methyltetrahydrofolate <-> NADPH + H+ + 5-10-Methylenetetrahydrofolate  (cytosol)
   Genes: 1584_._14_._peg_._1555

2. 5,10-methylenetetrahydrofolate:NADP+ oxidoreductase, EC 1.5.1.5
   NADP + 5-10-Methylenetetrahydrofolate <-> NADPH + 5-10-Methenyltetrahydrofolate  (cytosol)
   Genes: (1584_._14_._peg_._1556 or 1584_._14_._peg_._403) and (1584_._14_._peg_._1556 or 1584_._14_._peg_._403)

3. 5,10-Methenyltetrahydrofolate 5-hydrolase(decyclizing), EC 3.5.4.9
   H2O + 5-10-Methenyltetrahydrofolate <-> H+ + 10-Formyltetrahydrofolate  (cytosol)
   Genes: 1584_._14_._peg_._1730 or ((1584_._14_._peg_._1556 or 1584_._14_._peg_._403) and (1584_._14_._peg_._1556 or 1584_._14_._peg_._403))

4. Formate:tetrahydrofolate ligase (ADP-forming), EC 6.3.4.3
   ATP + Formate + Tetrahydrofolate <-> ADP + Phosphate + 10-Formyltetrahydrofolate  (cytosol)
   Genes: 1584_._14_._peg_._1730

5. 5-methyltetrahydrofolate:NAD+ oxidoreductase, EC 1.5.1.20
   NAD + 5-Methyltetrahydrofolate <-> NADH + H+ + 5-10-Methylenetetrahydrofolate  (cytosol)
   Genes: 1584_._14_._peg_._1555

6. 5-Formyltetrahydrofolate:L-glutamate N-formiminotransferase, EC 2.1.2.5
   L-Glutamate + 5-Formyltetrahydrofolate <-> H+ + Tetrahydrofolate + N-Formyl-L-glutamate  (cytosol)
   Genes: 1584_._14_._peg_._392

7. 5,6,7,8-Tetrahydrofolate:NADP+ oxidoreductase, EC 1.5.1.3
   NADP + Tetrahydrofolate <-> NADPH + H+ + Dihydrofolate  (cytosol)
   Genes: 1584_._14_._peg_._1561

8. Dihydrofolate:NADP+ oxidoreductase, EC 1.5.1.3
   NADP + Dihydrofolate <-> NADPH + H+ + Folate  (cytosol)
   Genes: 1584_._14_._peg_._1561

9. 5-Formyltetrahydrofolate cyclo-ligase (ADP-forming), EC 6.3.3.2
   ATP + 5-Formyltetrahydrofolate -> ADP + Phosphate + 5-10-Methenyltetrahydrofolate  (cytosol)
   Genes: 1584_._14_._peg_._462

Genes: 1584_._14_._peg_._1555, 1584_._14_._peg_._1556, 1584_._14_._peg_._403, 1584_._14_._peg_._392, 1584_._14_._peg_._1730, 1584_._14_._peg_._462, 1584_._14_._peg_._1561